Path2Models BMID000000141919: beta-Alanine metabolism
Organism: Ralstonia pickettii (strain 12J)
16 reactions and 28 genes.
The model assigns no subsystems; reactions are grouped by the KEGG pathway of their KEGG reaction, so a group may be only a fragment of its pathway. Arrows are two-way because the pipeline did not curate directions.

- H(+) + 5'-S-methyl-5'-thioadenosine + spermine(4+) <=> spermidine(3+) + S-adenosylmethioninaminium in the intracellular. S-adenosylmethioninamine:spermidine 3-aminopropyltransferase (EC 2.5.1.16, 2.5.1.22), encoded by Rpic_4120.
- H(+) + propionyl-CoA(4-) + FAD <=> H(+) + FADH2 + acryloyl-CoA(4-) in the intracellular. Propanoyl-CoA:(acceptor) 2,3-oxidoreductase (EC 1.3.8.7, 1.3.99.3), encoded by Rpic_0104 or Rpic_2177 or Rpic_2632 or Rpic_3835.
- H2O + acryloyl-CoA(4-) <=> 3-hydroxypropanoyl-CoA(4-) in the intracellular. 3-Hydroxypropionyl-CoA hydro-lyase (EC 4.2.1.116, 4.2.1.17), encoded by Rpic_0159 or Rpic_2628 or Rpic_3114 or Rpic_4929 or MetaCyc_GH94_2065_MONOMER.
- H(+) + CoA + 3-hydroxypropanoate <=> 3-hydroxypropanoyl-CoA(4-) + H2O in the intracellular. R03158 (EC 3.1.2.4), encoded by MetaCyc_GH94_1149_MONOMER.
- H(+) + diphosphate(3-) + AMP + (R)-pantothenate <=> beta-alanine zwitterion + ATP + (R)-pantoate in the intracellular. (R)-Pantoate:beta-alanine ligase (AMP-forming) (EC 6.3.2.1), encoded by Rpic_2600 or MetaCyc_GH94_2637_MONOMER.
- 3-oxopropanoate + L-alanine zwitterion <=> beta-alanine zwitterion + pyruvate in the intracellular. L-Alanine:3-oxopropanoate aminotransferase (EC 2.6.1.18), encoded by Rpic_4273 or Rpic_3721 or MetaCyc_GH94_4331_MONOMER.
- 3-oxopropanoate + L-glutamate <=> beta-alanine zwitterion + 2-oxoglutarate in the intracellular. beta-alanine:2-oxoglutarate aminotransferase (EC 2.6.1.19, 2.6.1.55), encoded by Rpic_3721 or Rpic_4273 or MetaCyc_GH94_3779_MONOMER.
- H(+) + L-aspartate(1-) <=> CO(2) + beta-alanine zwitterion in the intracellular. L-aspartate 1-carboxy-lyase (beta-alanine-forming) (EC 4.1.1.11, 4.1.1.15), encoded by Rpic_2970 or MetaCyc_GH94_3009_MONOMER.
- H2O + 3-ammoniopropanal + NAD(+) <=> 2 H(+) + NADH(2-) + beta-alanine zwitterion in the intracellular. 3-aminopropanal:NAD+ oxidoreductase (EC 1.2.1.-, 1.2.1.19, 1.2.1.3, 1.2.1.5, 1.2.1.8), encoded by Rpic_2498 or Rpic_2566.
- 2 H(+) + H2O + N-carbamoyl-beta-alaninate <=> CO(2) + beta-alanine zwitterion + NH4(+) in the intracellular. N-Carbamoyl-beta-alanine amidohydrolase (EC 3.5.1.6), no gene assigned.
- CoA + 3-oxopropanoate + NAD(+) <=> NADH(2-) + CO(2) + acetyl-CoA(4-) in the intracellular. 3-Oxopropanoate:NAD+ oxidoreductase (decarboxylating, CoA-acetylating) (EC 1.2.1.-, 1.2.1.18, 1.2.1.27), encoded by Rpic_3975 or Rpic_4274 or MetaCyc_GH94_4033_MONOMER or MetaCyc_GH94_4332_MONOMER.
- CO(2) + acetyl-CoA(4-) + NADPH <=> CoA + 3-oxopropanoate + NADP(+) in the intracellular. 3-Oxopropanoate:NADP+ oxidoreductase (decarboxylating, CoA-acetylating) (EC 1.2.1.-, 1.2.1.18), encoded by Rpic_3975 or Rpic_4274.
- H(+) + NADH(2-) + 3-oxopropanoate <=> NAD(+) + 3-hydroxypropanoate in the intracellular. 3-hydroxypropanoate:NAD+ oxidoreductase (EC 1.1.1.59), encoded by MetaCyc_GH94_3597_MONOMER.
- H2O + 4-ammoniobutanal + NAD(+) <=> 2 H(+) + NADH(2-) + 4-aminobutanoate in the intracellular. 4-aminobutanal:NAD+ 1-oxidoreductase (EC 1.2.1.-, 1.2.1.19, 1.2.1.3), encoded by Rpic_2498 or Rpic_2566.
- H(+) + uracil + NADPH <=> NADP(+) + 5,6-dihydrouracil in the intracellular. 5,6-Dihydrouracil:NADP+ oxidoreductase (EC 1.3.1.1, 1.3.1.2), no gene assigned.
- H2O + 5,6-dihydrouracil <=> H(+) + N-carbamoyl-beta-alaninate in the intracellular. 5,6-Dihydrouracil amidohydrolase (EC 3.5.2.2), encoded by Rpic_4022 or MetaCyc_GH94_4080_MONOMER.